EMBL GEMs Catabacter hongkongensis HKU16: Murein Recycling
Organism: Catabacter hongkongensis HKU16
5 reactions and 3 genes.
The model file names no subsystems; reactions are grouped by the subsystem or pathway that their identifiers have in BiGG, VMH, KEGG or MetaCyc, so a group may be only a fragment of its pathway.

- H2O + Three disacharide linked murein units (tetrapeptide crosslinked tetrapeptide (A2pm->D-ala) & tetrapeptide corsslinked tetrapeptide (A2pm->D-ala)) (middle of chain) -> Three disacharide linked murein units (tetrapeptide crosslinked tetrapeptide (A2pm->D-ala), one uncrosslinked tetrapaptide) (middle of chain) in the periplasm. Murein D,D-endopeptidase (murein4px4px4p) (periplasm), no gene assigned.
- Three disacharide linked murein units (tetrapeptide crosslinked tetrapeptide (A2pm->D-ala), one uncrosslinked tetrapaptide) (middle of chain) -> N-Acetyl-D-glucosamine(anhydrous)N-Acetylmuramyl-tetrapeptide + Two disacharide linked murein units, tetrapeptide corsslinked tetrapeptide (A2pm->D-ala) (middle of chain) in the periplasm. Murein lytic transglycosylase (murein4px4p4p) (periplasm), encoded by WP_046442198.1 or WP_052740493.1.
- N-Acetyl-D-glucosamine(anhydrous)N-Acetylmuramyl-tetrapeptide + H2O -> L-alanine-D-glutamate-meso-2,6-diaminoheptanedioate-D-alanine + N-Acetyl-D-glucosamine(anhydrous)N-Acetylmuramic acid in the periplasm. N-Acetyl-D-glucosamine(anhydrous)N-Acetylmuramyl-tetrapeptide amidase (periplasm), encoded by WP_046443009.1.
- H2O + Two disacharide linked murein units, tetrapeptide corsslinked tetrapeptide (A2pm->D-ala) (middle of chain) -> Two linked disacharide tetrapeptide murein units (uncrosslinked, middle of chain) in the periplasm. Murein D,D-endopeptidase (murein4px4p) (periplasm), no gene assigned.
- Two linked disacharide tetrapeptide murein units (uncrosslinked, middle of chain) -> 2 N-Acetyl-D-glucosamine(anhydrous)N-Acetylmuramyl-tetrapeptide in the periplasm. Murein lytic transglycosylase (murein4p4p) (periplasm), encoded by WP_046442198.1 or WP_052740493.1.

Genes: WP_046443009.1, WP_046442198.1, WP_052740493.1